pentose phosphate pathway (partial) in an organism or community that the file does not name
Subsystem of Oxford Tomato Core Model (rtsantos3/RiceMM), a genome-scale metabolic model of an organism or community that the file does not name. It holds 4 reactions.

1. RIBULP3EPIM-RXN:ribulose phosphate 3-epimerase (RIBULP3EPIM_RXN_p), EC 5.1.3.1
   RIBULOSE-5P <=> XYLULOSE-5-PHOSPHATE  (plastid)

2. 1TRANSKETO-RXN:Transketolase (1TRANSKETO_RXN_p), EC 2.2.1.1
   Glyceraldehyde3-phosphate + D-SEDOHEPTULOSE-7-P <=> XYLULOSE-5-PHOSPHATE + RIBOSE_5P  (plastid)

3. 2TRANSKETO-RXN:Transketolase (2TRANSKETO_RXN_p), EC 2.2.1.1
   XYLULOSE-5-PHOSPHATE + ERYTHROSE-4P <=> Glyceraldehyde3-phosphate + FRUCTOSE-6P  (plastid)

4. RIBULP3EPIM-RXN:ribulose phosphate 3-epimerase (RIBULP3EPIM_RXN_c), EC 5.1.3.1
   RIBULOSE-5P <=> XYLULOSE-5-PHOSPHATE  (cytoplasm)